One subsystem of AGORA2 Escherichia coli KTE78, a genome-scale metabolic model of Escherichia coli KTE78, version 2.01: 13 reactions and 21 genes.

1. Alanine Racemase, EC 5.1.1.1
   L-alanine ⇌ D-alanine  (cytosol)
   Genes: 1182685.3.50.peg or 1182685.3.1717.peg
   Rhea 20252; KEGG R00401; MetaNetX MNXR95693

2. D-alanine--D-alanine ligase (EC 6.3.2.4)
   2 D-alanine + ATP → ADP + D-Alanyl-D-alanine + H+ + phosphate  (cytosol)
   MetaNetX MNXR614

3. D-Amino acid dehydrogenase, EC 1.4.99.1
   D-alanine + FAD + H2O → FADH2 + Ammonium + Pyruvate  (cytosol)
   Genes: A1US_RS14115 or WP_001266908.1
   MetaNetX MNXR82105

4. N-Acetyl-L-Aspartate Amidohydrolase, EC 3.5.1.15
   N-acetyl-L-aspartate(2-) + H2O → Acetate + L-aspartate  (cytosol)
   Genes: A1US_RS11460
   MetaNetX MNXR101806

5. Argininosuccinate Synthase, EC 6.3.4.5
   L-aspartate + ATP + L-citrulline → AMP + N(omega)-(L-Arginino)succinate + H+ + Diphosphate  (cytosol)
   Genes: 1182685.3.3756_23.peg
   Rhea 10935; KEGG R01954; MetaNetX MNXR95949

6. Argininosuccinate Lyase, EC 4.3.2.1
   N(omega)-(L-Arginino)succinate ⇌ L-arginine + Fumarate  (cytosol)
   Genes: 1182685.3.1675_25.peg or 1182685.3.4588_26.peg
   Rhea 24023; KEGG R01086; MetaNetX MNXR95948

7. Asparagine Synthase (Glutamine-Hydrolysing), EC 6.3.5.4
   L-aspartate + ATP + L-glutamine + H2O → AMP + L-asparagine + L-glutamate + H+ + Diphosphate  (cytosol)
   Genes: 1182685.3.1137_11.peg
   Rhea 12231; KEGG R00578; MetaNetX MNXR96059

8. L Aspartate ammonia ligase ADP forming
   L-aspartate + ATP + Ammonium ⇌ ADP + L-asparagine + H+ + phosphate  (cytosol)
   Genes: A1US_RS05205
   MetaNetX MNXR93660

9. L-Asparagine Amidohydrolase / Cyanoamino Acid Metabolism / Nitrogen Metabolism Ec:3.5.1.1 Ec:3.5.1.38
   L-asparagine + H2O → L-aspartate + Ammonium  (cytosol)
   Genes: 1182685.3.2259_16.peg or 1182685.3.3461_15.peg
   MetaNetX MNXR81754

10. asparagine synthetase, EC 6.3.1.1
   L-aspartate + ATP + Ammonium → AMP + L-asparagine + H+ + Diphosphate  (cytosol)
   Genes: 1182685.3.4368.peg
   MetaNetX MNXR81756

11. L-aspartase, EC 4.3.1.1
   L-aspartate → Fumarate + Ammonium  (cytosol)
   Genes: A1US_RS21465 or WP_000069437.1
   Rhea 16604; KEGG R00490; MetaNetX MNXR96099

12. Aspartate Transaminase, EC 2.6.1.1
   2-Oxoglutarate + L-aspartate ⇌ L-glutamate + Oxaloacetate  (cytosol)
   Genes: 1182685.3.1403.peg or 1182685.3.1503.peg or 1182685.3.1937.peg or 1182685.3.312.peg
   Rhea 21827; KEGG R00355; MetaNetX MNXR96079

13. threo-3-hydroxy-L-aspartate ammonia-lyase
   threo-3-Hydroxy-L-aspartate ⇌ Ammonium + Oxaloacetate  (cytosol)
   Genes: WP_000695027.1 or A1US_RS16485

Genes: 1182685.3.50.peg, 1182685.3.1717.peg, 1182685.3.1675_25.peg, 1182685.3.4588_26.peg, 1182685.3.3756_23.peg, 1182685.3.1137_11.peg, 1182685.3.4368.peg, A1US_RS05205, A1US_RS21465, WP_000069437.1, 1182685.3.1403.peg, 1182685.3.1503.peg, 1182685.3.1937.peg, 1182685.3.312.peg, A1US_RS14115, WP_001266908.1, A1US_RS11460, WP_000695027.1, A1US_RS16485, 1182685.3.2259_16.peg, 1182685.3.3461_15.peg

Subsystem: Alanine and aspartate metabolism